SRR9220471.asm1 (Gibbons-Lab/2021_microbiome_course_data): Cell Envelope Biosynthesis
Organism: an organism or community that the file does not name
48 reactions and 24 genes.
The model file names no subsystems; reactions are grouped by the subsystem or pathway that their identifiers have in BiGG, VMH, KEGG or MetaCyc, so a group may be only a fragment of its pathway.

1. D-alanine-D-alanine ligase (reversible) (ALAALAr), EC 6.3.2.4
   2 D-Alanine + ATP <-> ADP + D-Alanyl-D-alanine + H+ + Phosphate  (cytosol)
   Genes: k141_19_220

2. UDP-N-acetylmuramoyl-L-alanyl-D-glutamyl-meso-2,6-diaminopimeloyl-D-alanyl-D-alanine synthetase (UGMDDS), EC 6.3.2.10
   D-Alanyl-D-alanine + ATP + UDP-N-acetylmuramoyl-L-alanyl-D-gamma-glutamyl-meso-2,6-diaminopimelate -> ADP + H+ + Phosphate + UDP-N-acetylmuramoyl-L-alanyl-D-glutamyl-meso-2,6-diaminopimeloyl-D-alanyl-D-alanine  (cytosol)
   Genes: k141_15_132

3. Phospho-N-acetylmuramoyl-pentapeptide-transferase (meso-2,6-diaminopimelate) (PAPPT3), EC 2.7.8.13
   Undecaprenyl phosphate + UDP-N-acetylmuramoyl-L-alanyl-D-glutamyl-meso-2,6-diaminopimeloyl-D-alanyl-D-alanine -> Undecaprenyl-diphospho-N-acetylmuramoyl-L-alanyl-D-glutamyl-meso-2,6-diaminopimeloyl-D-alanyl-D-alanine + UMP  (cytosol)
   Genes: k141_15_131

4. UDP-N-acetylglucosamine-N-acetylmuramyl-(pentapeptide)pyrophosphoryl-undecaprenol N-acetylglucosamine transferase (UAGPT3), EC 2.4.1.227
   UDP-N-acetyl-D-glucosamine + Undecaprenyl-diphospho-N-acetylmuramoyl-L-alanyl-D-glutamyl-meso-2,6-diaminopimeloyl-D-alanyl-D-alanine -> H+ + Undecaprenyl-diphospho-N-acetylmuramoyl-(N-acetylglucosamine)-L-ala-D-glu-meso-2,6-diaminopimeloyl-D-ala-D-ala + UDP  (cytosol)
   Genes: k141_15_128

5. Fatty-acid-CoA ligase (decanoate transport via vectoral Co-A coupling) (FACOAL100t2pp)
   ATP [cytosol] + CoA [cytosol] + Decanoate (n-C10:0) [periplasm] + H+ [periplasm] -> AMP [cytosol] + Decanoyl-CoA (n-C10:0CoA) [cytosol] + H+ [cytosol] + Diphosphate [cytosol]
   Genes: k141_21_218 or k141_21_279

6. Fatty-acid-CoA thioesterase (decanoate) (FACOAE100), EC 3.1.2.2
   Decanoyl-CoA (n-C10:0CoA) + H2O -> CoA + Decanoate (n-C10:0) + H+  (cytosol)
   Genes: k141_19_460

7. Fatty-acid-CoA ligase (dodecanoate transport via vectoral Co-A coupling) (FACOAL120t2pp)
   ATP [cytosol] + CoA [cytosol] + Dodecanoate (n-C12:0) [periplasm] + H+ [periplasm] -> AMP [cytosol] + Dodecanoyl-CoA (n-C12:0CoA) [cytosol] + H+ [cytosol] + Diphosphate [cytosol]
   Genes: k141_21_218 or k141_21_279

8. Fatty-acid-CoA thioesterase (dodecanoate) (FACOAE120), EC 3.1.2.2
   Dodecanoyl-CoA (n-C12:0CoA) + H2O -> CoA + Dodecanoate (n-C12:0) + H+  (cytosol)
   Genes: k141_19_460

9. Acyl-[acyl-carrier-protein] synthetase  (n-C12:0) (AACPS7), EC 6.2.1.
   Acyl carrier protein + ATP + Dodecanoate (n-C12:0) -> AMP + Dodecanoyl-ACP (n-C12:0ACP) + Diphosphate  (cytosol)
   Genes: k141_23_75

10. Fatty-acyl-ACP hydrolase (FA120ACPHi), EC 3.1.2.21
   Dodecanoyl-ACP (n-C12:0ACP) + H2O -> Acyl carrier protein + Dodecanoate (n-C12:0) + H+  (cytosol)
   Genes: k141_19_292

11. Acyl-[acyl-carrier-protein] synthetase  (n-C14:1) (AACPS2), EC 6.2.1.20
   Acyl carrier protein + ATP + Tetradecenoate (n-C14:1) -> AMP + Diphosphate + Cis-tetradec-7-enoyl-[acyl-carrier protein] (n-C14:1)  (cytosol)
   Genes: k141_23_75

12. Fatty-acyl-ACP hydrolase (FA141ACPHi), EC 3.1.2.14
   H2O + Cis-tetradec-7-enoyl-[acyl-carrier protein] (n-C14:1) -> Acyl carrier protein + H+ + Tetradecenoate (n-C14:1)  (cytosol)
   Genes: k141_19_292

13. Acyl-[acyl-carrier-protein] synthetase  (n-C16:1) (AACPS4)
   Acyl carrier protein + ATP + Hexadecenoate (n-C16:1) -> AMP + Cis-hexadec-9-enoyl-[acyl-carrier protein] (n-C16:1) + Diphosphate  (cytosol)
   Genes: k141_23_75

14. Fatty-acyl-ACP hydrolase (FA161ACPHi), EC 3.1.2.14
   H2O + Cis-hexadec-9-enoyl-[acyl-carrier protein] (n-C16:1) -> Acyl carrier protein + H+ + Hexadecenoate (n-C16:1)  (cytosol)
   Genes: k141_19_292

15. Acyl-[acyl-carrier-protein] synthetase  (n-C8:0) (AACPS9), EC 6.2.1.
   Acyl carrier protein + ATP + Octanoate (n-C8:0) -> AMP + Octanoyl-ACP (n-C8:0ACP) + Diphosphate  (cytosol)
   Genes: k141_23_75

16. Fatty-acyl-ACP hydrolase (FA80ACPHi), EC 3.1.2.21
   H2O + Octanoyl-ACP (n-C8:0ACP) -> Acyl carrier protein + H+ + Octanoate (n-C8:0)  (cytosol)

17. Fatty-acid-CoA ligase (tetradecanoate transport via vectoral Co-A coupling) (FACOAL140t2pp)
   ATP [cytosol] + CoA [cytosol] + H+ [periplasm] + Tetradecanoate (n-C14:0) [periplasm] -> AMP [cytosol] + H+ [cytosol] + Diphosphate [cytosol] + Tetradecanoyl-CoA (n-C14:0CoA) [cytosol]
   Genes: k141_21_218 or k141_21_279

18. Fatty-acid-CoA thioesterase (tetradecanoate) (FACOAE140), EC 3.1.2.2
   H2O + Tetradecanoyl-CoA (n-C14:0CoA) -> CoA + H+ + Tetradecanoate (n-C14:0)  (cytosol)
   Genes: k141_19_460

19. Fatty-acid-CoA ligase (tetradecenoate transport via vectoral Co-A coupling) (FACOAL141t2pp)
   ATP [cytosol] + CoA [cytosol] + H+ [periplasm] + Tetradecenoate (n-C14:1) [periplasm] -> AMP [cytosol] + H+ [cytosol] + Diphosphate [cytosol] + Tetradecenoyl-CoA (n-C14:1CoA) [cytosol]
   Genes: k141_21_218 or k141_21_279

20. Fatty-acid-CoA thioesterase (tetradecenoate) (FACOAE141)
   H2O + Tetradecenoyl-CoA (n-C14:1CoA) -> CoA + H+ + Tetradecenoate (n-C14:1)  (cytosol)
   Genes: k141_19_460

21. Fatty-acid-CoA ligase (hexadecanoate transport via vectoral Co-A coupling) (FACOAL160t2pp)
   ATP [cytosol] + CoA [cytosol] + H+ [periplasm] + Hexadecanoate (n-C16:0) [periplasm] -> AMP [cytosol] + H+ [cytosol] + Palmitoyl-CoA (n-C16:0CoA) [cytosol] + Diphosphate [cytosol]
   Genes: k141_21_218 or k141_21_279

22. Fatty-acid-CoA thioesterase (hexadecanoate) (FACOAE160), EC 3.1.2.2, 3.1.2.22
   H2O + Palmitoyl-CoA (n-C16:0CoA) -> CoA + H+ + Hexadecanoate (n-C16:0)  (cytosol)
   Genes: k141_19_460

23. Fatty-acid-CoA ligase (hexadecenoate transport via vectoral Co-A coupling) (FACOAL161t2pp)
   ATP [cytosol] + CoA [cytosol] + H+ [periplasm] + Hexadecenoate (n-C16:1) [periplasm] -> AMP [cytosol] + H+ [cytosol] + Hexadecenoyl-CoA (n-C16:1CoA) [cytosol] + Diphosphate [cytosol]
   Genes: k141_21_218 or k141_21_279

24. Fatty-acid-CoA thioesterase (hexadecenoate) (FACOAE161)
   H2O + Hexadecenoyl-CoA (n-C16:1CoA) -> CoA + H+ + Hexadecenoate (n-C16:1)  (cytosol)
   Genes: k141_19_460

25. Fatty-acid-CoA ligase (octadecanoate transport via vectoral Co-A coupling) (FACOAL180t2pp)
   ATP [cytosol] + CoA [cytosol] + H+ [periplasm] + Octadecanoate (n-C18:0) [periplasm] -> AMP [cytosol] + H+ [cytosol] + Diphosphate [cytosol] + Stearoyl-CoA (n-C18:0CoA) [cytosol]
   Genes: k141_21_218 or k141_21_279

26. Fatty-acid-CoA thioesterase (octadecanoate) (FACOAE180), EC 3.1.2.2
   H2O + Stearoyl-CoA (n-C18:0CoA) -> CoA + H+ + Octadecanoate (n-C18:0)  (cytosol)
   Genes: k141_19_460

27. Fatty-acid-CoA ligase (octadecenoate transport via vectoral Co-A coupling) (FACOAL181t2pp)
   ATP [cytosol] + CoA [cytosol] + H+ [periplasm] + Octadecenoate (n-C18:1) [periplasm] -> AMP [cytosol] + H+ [cytosol] + Octadecenoyl-CoA (n-C18:1CoA) [cytosol] + Diphosphate [cytosol]
   Genes: k141_21_218 or k141_21_279

28. Fatty-acid-CoA thioesterase (octadecenoate) (FACOAE181)
   H2O + Octadecenoyl-CoA (n-C18:1CoA) -> CoA + H+ + Octadecenoate (n-C18:1)  (cytosol)
   Genes: k141_19_460

29. Fatty-acid-CoA ligase (hexanoate transport via vectoral Co-A coupling) (FACOAL60t2pp)
   ATP [cytosol] + CoA [cytosol] + H+ [periplasm] + Hexanoate (n-C6:0) [periplasm] -> AMP [cytosol] + H+ [cytosol] + Hexanoyl-CoA (n-C6:0CoA) [cytosol] + Diphosphate [cytosol]
   Genes: k141_21_218 or k141_21_279

30. Fatty-acid-CoA thioesterase (hexanoate) (FACOAE60)
   H2O + Hexanoyl-CoA (n-C6:0CoA) -> CoA + H+ + Hexanoate (n-C6:0)  (cytosol)
   Genes: k141_19_460

31. Fatty-acid-CoA ligase (octanoate transport via vectoral Co-A coupling) (FACOAL80t2pp)
   ATP [cytosol] + CoA [cytosol] + H+ [periplasm] + Octanoate (n-C8:0) [periplasm] -> AMP [cytosol] + H+ [cytosol] + Octanoyl-CoA (n-C8:0CoA) [cytosol] + Diphosphate [cytosol]
   Genes: k141_21_218 or k141_21_279

32. Fatty-acid-CoA thioesterase (octanoate) (FACOAE80)
   H2O + Octanoyl-CoA (n-C8:0CoA) -> CoA + H+ + Octanoate (n-C8:0)  (cytosol)
   Genes: k141_19_460

33. Glucosamine-1-phosphate N-acetyltransferase (G1PACT), EC 2.3.1.157, 2.3.1.4
   Acetyl-CoA + D-Glucosamine 1-phosphate -> N-Acetyl-D-glucosamine 1-phosphate + CoA + H+  (cytosol)
   Genes: k141_21_212

34. UDP-N-acetylglucosamine diphosphorylase (UAGDP), EC 2.7.7.23
   N-Acetyl-D-glucosamine 1-phosphate + H+ + UTP -> Diphosphate + UDP-N-acetyl-D-glucosamine  (cytosol)
   Genes: k141_21_212

35. UDP-N-acetylglucosamine 1-carboxyvinyltransferase (UAGCVT), EC 2.5.1.7
   Phosphoenolpyruvate + UDP-N-acetyl-D-glucosamine -> Phosphate + UDP-N-acetyl-3-O-(1-carboxyvinyl)-D-glucosamine  (cytosol)
   Genes: k141_19_217

36. UDP-N-acetylenolpyruvoylglucosamine reductase (UAPGR), EC 1.3.1.98
   H+ + NADPH + UDP-N-acetyl-3-O-(1-carboxyvinyl)-D-glucosamine -> NADP+ + UDP-N-acetylmuramate  (cytosol)
   Genes: k141_19_331

37. UDP-N-acetylmuramoyl-L-alanine synthetase (UAMAS), EC 6.3.2.8
   L-Alanine + ATP + UDP-N-acetylmuramate -> ADP + H+ + Phosphate + UDP-N-acetylmuramoyl-L-alanine  (cytosol)
   Genes: k141_15_127 or k141_19_137

38. UDP-N-acetylmuramoyl-L-alanyl-D-glutamate synthetase (UAMAGS), EC 6.3.2.9
   ATP + D-Glutamate + UDP-N-acetylmuramoyl-L-alanine -> ADP + H+ + Phosphate + UDP-N-acetylmuramoyl-L-alanyl-D-glutamate  (cytosol)
   Genes: k141_15_130

39. UDP-N-acetylmuramoyl-L-alanyl-D-glutamyl-meso-2,6-diaminopimelate synthetase (UAAGDS), EC 6.3.2.13
   Meso-2,6-Diaminoheptanedioate + ATP + UDP-N-acetylmuramoyl-L-alanyl-D-glutamate -> ADP + H+ + Phosphate + UDP-N-acetylmuramoyl-L-alanyl-D-gamma-glutamyl-meso-2,6-diaminopimelate  (cytosol)
   Genes: k141_15_113 or k141_15_130 or k141_15_132

40. UTP-glucose-1-phosphate uridylyltransferase (irreversible) (GALUi), EC 2.7.7.64, 2.7.7.9
   D-Glucose 1-phosphate + H+ + UTP -> Diphosphate + UDPglucose  (cytosol)
   Genes: k141_10_11 or k141_21_136

41. Glutamine-fructose-6-phosphate transaminase (GF6PTA), EC 2.6.1.16
   D-Fructose 6-phosphate + L-Glutamine -> D-Glucosamine 6-phosphate + L-Glutamate  (cytosol)
   Genes: k141_19_526

42. Phosphoglucosamine mutase (PGAMT), EC 5.4.2.10
   D-Glucosamine 1-phosphate <-> D-Glucosamine 6-phosphate  (cytosol)
   Genes: k141_16_3

43. Glutamate racemase (GLUR), EC 5.1.1.3
   D-Glutamate <-> L-Glutamate  (cytosol)
   Genes: k141_15_208

44. Mannose-1-phosphate guanylyltransferase (GDP) (MAN1PT2), EC 2.7.7.22
   GDP + H+ + D-Mannose 1-phosphate -> GDP-D-mannose + Phosphate  (cytosol)
   Genes: k141_21_287

45. GDP-mannose mannosyl hydrolase (GDPMNH)
   GDP-D-mannose + H2O -> GDP + H+ + D-Mannose  (cytosol)

46. Myo-inositol 1-phosphatase (MI1PP), EC 3.1.3.25
   H2O + 1D-myo-Inositol 1-phosphate -> Myo-Inositol + Phosphate  (cytosol)
   Genes: k141_21_476

47. Undecaprenyl-diphosphatase (UDCPDP)
   H2O + Undecaprenyl diphosphate -> H+ + Phosphate + Undecaprenyl phosphate  (cytosol)
   Genes: k141_21_150

48. Undecaprenyl-diphosphatase (periplasm) (UDCPDPex)
   H2O + Undecaprenyl diphosphate -> H+ + Phosphate + Undecaprenyl phosphate  (extracellular space)
   Genes: k141_21_150

Genes: k141_23_75, k141_19_220, k141_19_292, k141_19_460, k141_21_218, k141_21_279, k141_21_212, k141_10_11, k141_21_136, k141_19_526, k141_15_208, k141_21_287, k141_21_476, k141_15_131, k141_16_3, k141_15_113, k141_15_130, k141_15_132, k141_19_217, k141_15_128, k141_15_127, k141_19_137, k141_19_331, k141_21_150